One subsystem of B_uniformis_HM_715 (behzadk/ParaGEM), a genome-scale metabolic model of an organism or community that the file does not name: 6 reactions and 8 genes.
The model file names no subsystems; reactions are grouped by the subsystem or pathway that their identifiers have in BiGG, VMH, KEGG or MetaCyc, so a group may be only a fragment of its pathway.

1. ATP synthase (four protons for one ATP) (periplasm), EC 3.6.3.14
   ADP [cytosol] + Phosphate [cytosol] + 4 H+ [periplasm] => ATP [cytosol] + 3 H+ [cytosol] + H2O [cytosol]

2. Calcium transport via ABC system, EC 3.6.3.8
   ATP [cytosol] + H2O [cytosol] + Calcium [extracellular space] => ADP [cytosol] + Calcium [cytosol] + H+ [cytosol] + Phosphate [cytosol]
   Genes: EIY76753_1

3. NADH dehydrogenase (menaquinone-8 & 0 protons)
   H+ + Menaquinone 8 + NADH => Menaquinol 8 + NAD+  (cytosol)
   Genes: EIY71373_1

4. NADH dehydrogenase (ubiquinone-8 )
   H+ + NADH + Ubiquinone-8 => NAD+ + Ubiquinol-8  (cytosol)
   Genes: EIY71373_1 or EIY74647_1

5. NADH dehydrogenase (demethylmenaquinone-8 & 0 protons)
   2-Demethylmenaquinone 8 + H+ + NADH => 2-Demethylmenaquinol 8 + NAD+  (cytosol)
   Genes: EIY71373_1

6. Thioredoxin reductase (NADPH), EC 1.8.1.9
   H+ + NADPH + Oxidized thioredoxin => NADP+ + Reduced thioredoxin  (cytosol)
   Genes: EIY73174_1 or EIY73175_1 or EIY78224_1 or EIY81280_1 or (EIY73174_1 and EIY81280_1) or (EIY75206_1 and EIY81280_1)

Subsystem: Oxidative Phosphorylation